E. coli iJR904 (bioasp/meneco-pp), a genome-scale metabolic model of an organism or community that the file does not name: subsystems with one or two reactions
The model file names no subsystems; reactions are grouped by the subsystem or pathway that their identifiers have in BiGG, VMH, KEGG or MetaCyc, so a group may be only a fragment of its pathway.

1. 3-oxoadipyl-CoA thiolase, EC 2.3.1.16, 2.3.1.174
   CoA + 3-Oxoadipyl-CoA => Succinyl-CoA + Acetyl-CoA  (cytosol)
Subsystem: Benzoate degradation

1. Aconitate isomerase (spontaneous), EC 5.3.3.7
   acon-T <=> acon-C  (cytosol)
2. Trans-aconitate methyltransferase, EC 2.1.1.144
   acon-T + S-Adenosyl-L-methionine => E-3-carboxy-2-pentenedioate 6-methyl ester + S-Adenosyl-L-homocysteine  (cytosol)
Subsystem: Alternate Carbon

1. ATP maintenance requirement, EC 3.6.1.15, 3.6.1.3, 3.6.1.5
   ATP C10H12N5O13P3 + H2O => ADP C10H12N5O10P2 + H+ + Phosphate  (cytosol)
2. Nucleoside-triphosphatase (ATP), EC 3.6.1.15, 3.6.1.3, 3.6.1.5
   ATP C10H12N5O13P3 + H2O => ADP C10H12N5O10P2 + H+ + Phosphate  (cytosol)
Subsystem: Biomass and maintenance functions

1. Betaine-aldehyde dehydrogenase, EC 1.2.1.8
   Betaine aldehyde + H2O + NAD+ => 2 H+ + Glycine betaine + NADH  (cytosol)
Subsystem: Glycine, serine and threonine metabolism

1. Betaine-aldehyde dehydrogenase, EC 1.2.1.8
   Betaine aldehyde + H2O + NADP+ => 2 H+ + NADPH + Glycine betaine  (cytosol)
Subsystem: Alternate Carbon and Nitrogen source, Amines and Polyamines Metabolism

1. Catalase, EC 1.11.1.21, 1.11.1.6
   2 Hydrogen peroxide => 2 H2O + O2  (cytosol)
2. Superoxide dismutase, EC 1.15.1.1
   2 H+ + 2 Superoxide anion => Hydrogen peroxide + O2  (cytosol)
Subsystem: ROS Detoxification

1. Choline dehydrogenase, EC 1.1.1, 1.1.1.1
   Choline C5H14NO + NAD+ => Betaine aldehyde + H+ + NADH  (cytosol)
Subsystem: Other Amino Acid Metabolism

1. Cyanide sulfurtransferase, EC 2.8.1.1
   Hydrogen cyanide + Thiosulfate => Sulfite + Thiocyanate + H+  (cytosol)
Subsystem: Sulfite metabolism

1. Flavodoxin reductase (NADPH)
   2 Flavodoxin semi oxidized + NADPH => NADP+ + H+ + 2 Flavodoxin reduced  (cytosol)
Subsystem: Iron uptake and metabolism

1. Glutathione peridoxase, EC 1.11.1.9
   2 Reduced glutathione + Hydrogen peroxide => 2 H2O + Oxidized glutathione  (cytosol)
Subsystem: Glutathione metabolism

1. HCO3 equilibration reaction, EC 4.2.1.1
   CO2 + H2O <=> H+ + Bicarbonate  (cytosol)
Subsystem: Butanoate metabolism

1. ICHORSi
   Chorismate => Isochorismate  (cytosol)
Subsystem: Ubiquinone and other terpenoid-quinone biosynthesis

1. PPK2r
   ATP C10H12N5O13P3 + Diphosphate <=> ADP C10H12N5O10P2 + Inorganic triphosphate  (cytosol)
2. PPKr
   ATP C10H12N5O13P3 + Phosphate <=> ADP C10H12N5O10P2 + Diphosphate  (cytosol)
Subsystem: Respiration

1. Selenophosphate synthase, EC 2.7.9.3
   ATP C10H12N5O13P3 + H2O + Selenide => Selenophosphate + Phosphate + AMP C10H12N5O7P  (cytosol)
Subsystem: Selenoamino acid metabolism

1. SULRi
   5 H+ + 3 NADPH + Sulfite => Hydrogen sulfide + 3 NADP+ + 3 H2O  (cytosol)
Subsystem: Sulfur metabolism

1. Hydrogen peroxide reductase (thioredoxin), EC 1.11.1.15, 1.11.1.16
   Hydrogen peroxide + Reduced thioredoxin => 2 H2O + Oxidized thioredoxin  (cytosol)
Subsystem: Cofactor and Prosthetic Group Metabolism

1. THRA2i
   athr-L => Acetaldehyde + Glycine  (cytosol)
Subsystem: Glycine, serine, alanine, and threonine metabolism

1. Uricase, EC 1.7.3.3
   2 H2O + O2 + Urate C5H4N4O3 => CO2 + Hydrogen peroxide + Allantoin  (cytosol)
Subsystem: Nucleotides and nucleic acids